Nitrotoluene degradation in Salinibacter ruber (strain DSM 13855 / M31)
Subsystem of Path2Models BMID000000141040, a genome-scale metabolic model of Salinibacter ruber (strain DSM 13855 / M31). It holds 3 reactions and 1 gene.
The model assigns no subsystems; reactions are grouped by the KEGG pathway of their KEGG reaction, so a group may be only a fragment of its pathway. Arrows are two-way because the pipeline did not curate directions.

reaction | equation | compartment | EC | gene rule | PMID
R08042 | H2O + 2-hydroxylamino-4,6-dinitrotoluene + 2 NAD(+) <-> 2 H(+) + 2 NADH(2-) + 2,4,6-trinitrotoluene | intracellular | 1.-.-.- | SRU_1687 | -
R08017 | 2 H(+) + 2 NADH(2-) + 2,4,6-trinitrotoluene <-> 4-hydroxylamino-2,6-dinitrotoluene + H2O + 2 NAD(+) | intracellular | 1.-.-.- | SRU_1687 | -
R08014 | 2 H(+) + 2,4,6-trinitrotoluene + 2 NADPH <-> 4-hydroxylamino-2,6-dinitrotoluene + H2O + 2 NADP(+) | intracellular | 1.-.-.-, 1.7.1.- | SRU_1687 | -